Organism: Escherichia coli K-12 MG1655
Source: ECMDB

## Reactions of these enzymes among the pathway's metabolites
1. Dihydroxyacetone phosphate + Hydrogen Ion + NADPH => NADP + Glycerol 3-phosphate; enzyme: Glycerol-3-phosphate dehydrogenase [NAD(P)+] (gpsA)
2. DG(19:1(9Z)/18:1(9Z)/0:0) + Hydrogen Ion + Cytidine triphosphate => Pyrophosphate + CDP-DG(19:1(9Z)/18:1(9Z)); enzyme: Phosphatidate cytidylyltransferase (cdsA)
3. CDP-DG(19:1(9Z)/18:1(9Z)) + Glycerol 3-phosphate => Hydrogen Ion + Cytidine monophosphate + PGP(18:1(9Z)/18:1(9Z)); enzyme: CDP-diacylglycerol--glycerol-3-phosphate 3-phosphatidyltransferase (pgsA)
4. Water + PGP(16:1(9Z)/16:1(9Z)) => Phosphate + PG(16:1(9Z)/16:1(9Z)); enzyme: Phosphatidylglycerophosphatase A (pgpA), Phosphatidylglycerophosphatase B (pgpB)

## Proteins
1-acyl-sn-glycerol-3-phosphate acyltransferase (plsC, b3018, P26647); Acyl carrier protein (acpP, b1094, P0A6A8); CDP-diacylglycerol--glycerol-3-phosphate 3-phosphatidyltransferase (pgsA, b1912, P0ABF8); CDP-diacylglycerol--serine O-phosphatidyltransferase (pssA, b2585, P23830); Cardiolipin synthase C (clsC, b1046, P75919); Glycerol-3-phosphate acyltransferase (plsB, b4041, P0A7A7); Glycerol-3-phosphate dehydrogenase [NAD(P)+] (gpsA, b3608, P0A6S7); Phosphatidate cytidylyltransferase (cdsA, b0175, P0ABG1); Phosphatidylglycerophosphatase A (pgpA, b0418, P18200); Phosphatidylglycerophosphatase B (pgpB, b1278, P0A924); Phosphatidylserine decarboxylase proenzyme (psd, b4160, P0A8K1)

## Metabolites
CDP-DG(19:1(9Z)/18:1(9Z)); CL(16:1(9Z)/17:0cycw7c/16:1(9Z)/17:0cycw7c); Carbon dioxide; Coenzyme A; Cytidine monophosphate; Cytidine triphosphate; DG(19:1(9Z)/18:1(9Z)/0:0); Dihydroxyacetone phosphate; Ethanolamine; Glycerol 3-phosphate; Hydrogen ion; L-Serine; LPA(18:1(9Z)/0:0); NADP; NADPH; Octadecenoyl-CoA (N-C18:1CoA); PE(17:0cycw7c/17:0cycw7c); PG(16:1(9Z)/16:1(9Z)); PGP(16:1(9Z)/16:1(9Z)); PGP(18:1(9Z)/18:1(9Z)); PS(17:0/17:0); PS(19:iso/18:1(9Z)); Phosphate; Pyrophosphate; Stearoyl-CoA; Water

Pathway: phospholipid biosynthesis CL(16:1(9Z)/17:0cycw7c/16:1(9Z)/17:0cycw7c) (PW001561)